One subsystem of TparvaMuguga (maureencarey/paradigm), a genome-scale metabolic model of an organism or community that the file does not name: 9 reactions and 7 genes.
The model file names no subsystems; reactions are grouped by the subsystem or pathway that their identifiers have in BiGG, VMH, KEGG or MetaCyc, so a group may be only a fragment of its pathway.

1. HBZOPT6
   4-Hydroxybenzoate + All-trans-Octaprenyl diphosphate (5 repeating units) → 3 Hexaprenyl 4 hydroxybenzoate + Diphosphate  (cytoplasm)
   Genes: TP02_0810-t26_1-p1 or TP03_0421-t26_1-p1 or TP03_0500-t26_1-p1
   MetaNetX MNXR100568

2. 2 Hexaprenyl 6 methoxyphenol monooxygenase  mitochondrial
   2 Hexaprenyl 6 methoxyphenol + O2 → 2 Hexaprenyl 6 methoxy 1 4 benzoquinone + H2O  (cytoplasm)
   Genes: TP01_0065-t26_1-p1 and TP02_0197-t26_1-p1
   MetaNetX MNXR94801

3. 2 hexaprenyl 6 methoxy 1 4 benzoquinone methyltransferase  mitochondrial
   2 Hexaprenyl 6 methoxy 1 4 benzoquinone + S-Adenosyl-L-methionine → 2 hexaprenyl 3 methyl 6 methoxy 1 4 benzoquinone + S-Adenosyl-L-homocysteine + H+  (cytoplasm)
   Genes: TP01_0065-t26_1-p1 and TP02_0197-t26_1-p1
   MetaNetX MNXR94802

4. 2 hexaprenyl 3 methyl 6 methoxy 1 4 benzoquinone monooxygenase  mitochondrial
   2 hexaprenyl 3 methyl 6 methoxy 1 4 benzoquinone + 0.5 O2 → 2 hexaprenyl 3 methyl 5 hydroxy 6 methoxy 1 4 benzoquinone  (cytoplasm)
   Genes: TP01_0065-t26_1-p1 and TP02_0197-t26_1-p1
   MetaNetX MNXR94803

5. 2 hexaprenyl 3 methyl 5 hydroxy 6 methoxy 1 4 benzoquinone methyltransferase  mitochondrial
   2 hexaprenyl 3 methyl 5 hydroxy 6 methoxy 1 4 benzoquinone + S-Adenosyl-L-methionine → S-Adenosyl-L-homocysteine + H+ + Ubiquinone 6  (cytoplasm)
   Genes: TP01_0065-t26_1-p1 and TP02_0197-t26_1-p1
   MetaNetX MNXR94800

6. Hydroxybenzoate octaprenyltransferase  mitochondrial, EC 2.5.1.39
   4-Hydroxybenzoate + All trans Hexaprenyl diphosphate → 3 Hexaprenyl 4 hydroxybenzoate + Diphosphate  (cytoplasm)
   Genes: TP03_0802-t26_1-p1
   Rhea 44559, 44558; KEGG R05616; MetaNetX MNXR100569

7. S adenosyl L methionine3 hexaprenyl 4 5 dihydroxylate O methyltransferase  mitochondrial, EC 2.1.1.114
   3 Hexaprenyl 4 5 dihydroxybenzoate + S-Adenosyl-L-methionine → 3 Hexaprenyl 4 hydroxy 5 methoxybenzoate + S-Adenosyl-L-homocysteine + H+  (cytoplasm)
   Genes: TP01_0065-t26_1-p1 and TP02_0197-t26_1-p1
   Rhea 14121, 14123; KEGG R04711; MetaNetX MNXR94862

8. DMQMT6m
   2-Octaprenyl-3-methyl-5-hydroxy-6-methoxy-1,4-benzoquinol (5 repeating units) + S-Adenosyl-L-methionine → S-Adenosyl-L-homocysteine + H+ + Ubiquinol 6  (cytoplasm)
   Genes: TP02_0197-t26_1-p1
   MetaNetX MNXR97528

9. OHPHM6n
   2-Octaprenyl-6-hydroxyphenol (5 repeating units) + S-Adenosyl-L-methionine → 2-Octaprenyl-6-methoxyphenol (5 repeating units) + S-Adenosyl-L-homocysteine + H+  (cytoplasm)
   Genes: TP04_0475-t26_1-p1
   MetaNetX MNXR102171

Subsystem: Quinone Biosynthesis